Organism: Rattus norvegicus
Category: Metabolite Pathway / Metabolic
Propagated by homology from SMP0025134

## Description
A triglyceride (TG, triacylglycerol, TAG, or triacylglyceride) is an ester derived from glycerol and three fatty acids. Triglycerides are the main constituents of body fat in humans and other animals, as well as vegetable fat. They are also present in the blood to enable the bidirectional transference of adipose fat and blood glucose from the liver, and are a major component of human skin oils. (Wikipedia) De novo biosynthesis of triglycerides is also known as the phosphatidic acid pathway, and it is mainly associated with the liver and adipose tissue. All membrane-localized enzymes are coloured dark green in the image. First, dihydroxyacetone phosphate (or glycerone phosphate) from glycolysis is used by the cytosolic enzyme glycerol-3-phosphate dehydrogenase [NAD(+)] to synthesize sn-glycerol 3-phosphate. Second, the mitochondrial outer membrane enzyme glycerol-3-phosphate acyltransferase esterifies an acyl-group to the sn-1 position of sn-glycerol 3-phosphate to form 1-acyl-sn-glycerol 3-phosphate (lysophosphatidic acid or LPA). The next three steps are localized to the endoplasmic reticulum membrane. The enzyme 1-acyl-sn-glycerol-3-phosphate acyltransferase converts LPA into phosphatidic acid (1,2-diacyl-sn-glycerol 3-phosphate) by esterifying an acyl-group to the sn-2 position of the glycerol backbone. Next, magnesium-dependent phosphatidate phosphatase catalyzes the conversion of phosphatidic acid into diacylglycerol. Last, the enzyme diacylglycerol O-acyltransferase synthesizes triacylglycerol from diacylglycerol and a fatty acyl-CoA.

## Proteins
Glycerol-3-phosphate dehydrogenase [NAD(+)], cytoplasmic (Gpd1, Q5I0F4)

## Metabolites
Arachidonyl-CoA; Coenzyme A; DG(22:2(13Z,16Z)/20:4(5Z,8Z,11Z,14Z)/0:0); Dihydroxyacetone phosphate; Docosadienoyl-CoA; Eicosatetraenoyl-CoA; Glycerol 3-phosphate; Hydrogen Ion; LysoPA(22:2(13Z,16Z)/0:0); NAD; NADH; PA(22:2(13Z,16Z)/20:4(5Z,8Z,11Z,14Z)); Phosphate; TG(22:2(13Z,16Z)/20:4(5Z,8Z,11Z,14Z)/20:4(8Z,11Z,14Z,17Z)); Water

## Reactions among these elements
1. Dihydroxyacetone phosphate + NADH => Glycerol 3-phosphate + NAD; catalysed by Glycerol-3-phosphate dehydrogenase [NAD(+)], cytoplasmic
2. Docosadienoyl-CoA + Glycerol 3-phosphate => Coenzyme A + LysoPA(22:2(13Z,16Z)/0:0); catalysed by Glycerol-3-phosphate acyltransferase (Gpat2)
3. LysoPA(22:2(13Z,16Z)/0:0) + Arachidonyl-CoA => Coenzyme A + PA(22:2(13Z,16Z)/20:4(5Z,8Z,11Z,14Z)); catalysed by 1-Acyl-sn-glycerol-3-phosphate acyltransferase
4. PA(22:2(13Z,16Z)/20:4(5Z,8Z,11Z,14Z)) + Water => DG(22:2(13Z,16Z)/20:4(5Z,8Z,11Z,14Z)/0:0) + Phosphate; catalysed by Phosphatidate phosphatase
5. DG(22:2(13Z,16Z)/20:4(5Z,8Z,11Z,14Z)/0:0) + Eicosatetraenoyl-CoA => TG(22:2(13Z,16Z)/20:4(5Z,8Z,11Z,14Z)/20:4(8Z,11Z,14Z,17Z)) + Coenzyme A; catalysed by Diacylglycerol O-acyltransferase

## References
PMID 15057822, PMID 22673903

Pathway: De Novo Triacylglycerol Biosynthesis TG(22:2(13Z,16Z)/20:4(5Z,8Z,11Z,14Z)/20:4(8Z,11Z,14Z,17Z)) (SMP0173681, PW175350)